model_updatedBiggDatabase (BioSystemsUM/bit-analysis): Reactions with no subsystem (part 1 of 3)
Organism: an organism or community that the file does not name
436 reactions and 234 genes.

1. acnam c⇌acmana c+pyr c (ACNML__cytop), EC 4.1.3.3
   acnam c N-Acetylneuraminate ⇌ acmana c N-Acetyl-D-mannosamine + pyr c Pyruvate  (cytosol)
   Genes: WP_014608458

2. lac L c+nad c⇌h c+nadh c+pyr c (LDH_L__cytop), EC 1.1.1.27
   nad c Nicotinamide adenine dinucleotide + lac L c L-Lactate ⇌ h c H+ + nadh c Nicotinamide adenine dinucleotide - reduced + pyr c Pyruvate  (cytosol)
   Genes: WP_014621369 or WP_014621732

3. h2o c+ppac c⇌ac c+3.0h c+pi c (PHHL__cytop)
   h2o c H2O H2O + ppac c Phosphonoacetate ⇌ pi c Phosphate + ac c Acetate + 3 h c H+  (cytosol)
   Genes: WP_002950574

4. cys L c+achms c⇌ac c+cyst L c+h c (METB1__cytop), EC 2.5.1.48
   achms c O Acetyl L homoserine C6H11NO4 + cys L c L-Cysteine ⇌ ac c Acetate + h c H+ + cyst L c L-Cystathionine  (cytosol)
   Genes: WP_011681066 or WP_002946733 or WP_014621566

5. achms c+ch4s c⇌ac c+h c+met L c (AHSERL__cytop), EC 2.5.1.49
   achms c O Acetyl L homoserine C6H11NO4 + ch4s c Methanethiol CH4S ⇌ ac c Acetate + h c H+ + met L c L-Methionine  (cytosol)

6. ac c+atp c⇌actp c+adp c (ACKr__cytop), EC 2.7.2.1, 2.7.2.15
   ac c Acetate + atp c ATP C10H12N5O13P3 ⇌ adp c ADP C10H12N5O10P2 + actp c Acetyl phosphate  (cytosol)
   Genes: WP_014622001

7. h2o c+ad c⇌ac c+h c+nh4 c (AMID_1__cytop), EC 3.5.1.4
   ad c Acetamide + h2o c H2O H2O ⇌ ac c Acetate + h c H+ + nh4 c Ammonium  (cytosol)
   Genes: WP_011680824

8. hom L c+nadp c⇌aspsa c+h c+nadph c (HSDy__cytop), EC 1.1.1.3
   hom L c L-Homoserine + nadp c Nicotinamide adenine dinucleotide phosphate ⇌ h c H+ + nadph c Nicotinamide adenine dinucleotide phosphate - reduced + aspsa c L-Aspartate 4-semialdehyde  (cytosol)
   Genes: WP_014621231

9. aspsa c+pyr c→h c+h2o c+thdp c (PYAS__cytop)
   aspsa c L-Aspartate 4-semialdehyde + pyr c Pyruvate → h c H+ + thdp c 2,3,4,5-Tetrahydrodipicolinate + h2o c H2O H2O  (cytosol)
   Genes: WP_014608458

10. mal L c+nad c⇌h c+nadh c+oaa c (MDH__cytop), EC 1.1.1.299, 1.1.1.37
   nad c Nicotinamide adenine dinucleotide + mal L c L-Malate ⇌ h c H+ + nadh c Nicotinamide adenine dinucleotide - reduced + oaa c Oxaloacetate  (cytosol)
   Genes: WP_014621369 or WP_014621732

11. dhap c+3.0h c+nadh c→nad c+sng3p c (DHRG__cytop)
   3 h c H+ + nadh c Nicotinamide adenine dinucleotide - reduced + dhap c Dihydroxyacetone phosphate → nad c Nicotinamide adenine dinucleotide + sng3p c Sn-glycerol-3-phosphate  (cytosol)
   Genes: WP_011226601

12. nad c+dhlpro c→h c+nadh c+lpro c (GCCc__cytop), EC 1.8.1.4
   dhlpro c Dihydrolipolprotein H2S2X + nad c Nicotinamide adenine dinucleotide → h c H+ + nadh c Nicotinamide adenine dinucleotide - reduced + lpro c Lipoylprotein S2X  (cytosol)

13. dhor S c+h2o c⇌h c+ncmylasp c (DHNCM__cytop)
   dhor S c (S)-Dihydroorotate + h2o c H2O H2O ⇌ h c H+ + ncmylasp c N-carbamoyl-L-aspartate  (cytosol)
   Genes: WP_014621598

14. h c+nadp c+fdxrd c⇌nadph c+fdxo 2 2 c (FNRR2__cytop)
   h c H+ + nadp c Nicotinamide adenine dinucleotide phosphate + fdxrd c Reduced ferredoxin → nadph c Nicotinamide adenine dinucleotide phosphate - reduced + fdxo 2 2 c Oxidized ferredoxin  (cytosol)
   Genes: WP_002952956 Closed in the default model.

15. h c+nadph c+acacacp c⇌nadp c+h3bacp c (ACNP__cytop)
   h c H+ + nadph c Nicotinamide adenine dinucleotide phosphate - reduced + acacacp c Acetoacetyl-[acp] ⇌ h3bacp c (3R)-3-Hydroxybutanoyl-[acyl-carrier protein] + nadp c Nicotinamide adenine dinucleotide phosphate  (cytosol)
   Genes: WP_014621399 or WP_002949780

16. h3bacp c⇌h2o c+b2eacp c (H3BT__cytop)
   h3bacp c (3R)-3-Hydroxybutanoyl-[acyl-carrier protein] ⇌ b2eacp c But-2-enoyl-[acyl-carrier protein] + h2o c H2O H2O  (cytosol)
   Genes: WP_002885470

17. h c+nadph c+b2eacp c→nadp c+butacp c (B2BO_copy1__cytop)
   h c H+ + nadph c Nicotinamide adenine dinucleotide phosphate - reduced + b2eacp c But-2-enoyl-[acyl-carrier protein] → nadp c Nicotinamide adenine dinucleotide phosphate + butacp c Butyryl acyl carrier protein  (cytosol)
   Genes: WP_011680780

18. h c+butacp c+malacp c→co2 c+hacp c+o3hacp c (BMOC__cytop)
   h c H+ + butacp c Butyryl acyl carrier protein + malacp_c_Malonyl acyl carrier protein → o3hacp c 3-oxo-hexanoyl-[acp] + co2 c CO2 CO2 + hacp c Holo[acp]  (cytosol)

19. malcoa c+hacp c→coa c+malacp c (MCOATA_2__cytop)
   hacp c Holo[acp] + malcoa c Malonyl CoA C24H33N7O19P3S → malacp_c_Malonyl acyl carrier protein + coa c Coenzyme A  (cytosol)
   Genes: WP_014621184

20. coa c+myrstacp c→hacp c+myrstcoa c (MCOAH__cytop)
   myrstacp c Myristoyl-[acp] + coa c Coenzyme A → myrstcoa c Myristoyl-CoA + hacp c Holo[acp]  (cytosol)
   Genes: WP_014621121

21. coa c+sracp c⇌hacp c+srcoa c (SRCOAH__cytop)
   sracp c Stearoyl-Acp + coa c Coenzyme A ⇌ srcoa c Stearoyl-CoA + hacp c Holo[acp]  (cytosol)
   Genes: WP_014621121

22. h c+malacp c+myrstacp c⇌co2 c+hacp c+o3xopalmacp c (MMHO__cytop)
   h c H+ + malacp_c_Malonyl acyl carrier protein + myrstacp c Myristoyl-[acp] ⇌ co2 c CO2 CO2 + o3xopalmacp c 3-oxo-palmitoyl-[acp] + hacp c Holo[acp]  (cytosol)

23. coa c+palmacp c⇌palmcoa c+hacp c (PCOAH__cytop)
   palmacp c Palmitoyl-[acp] + coa c Coenzyme A ⇌ palmcoa c Palmitoyl-CoA + hacp c Holo[acp]  (cytosol)
   Genes: WP_014621121

24. palmcoa c+sng3p c→coa c+4.0h c+hex1decg3p c (PGHD__cytop)
   palmcoa c Palmitoyl-CoA + sng3p c Sn-glycerol-3-phosphate → 4 h c H+ + hex1decg3p c 1-hexadecanoyl-sn-glycerol 3-phosphate + coa c Coenzyme A  (cytosol)
   Genes: WP_011680588

25. coa c+pyr c→accoa c+for c (PFL__cytop), EC 2.3.1.54
   pyr c Pyruvate + coa c Coenzyme A → accoa c Acetyl-CoA + for c Formate  (cytosol)
   Genes: WP_011226473

26. accoa c+atp c+hco3 c→adp c+h c+malcoa c+pi c (ACCOAC__cytop), EC 6.4.1.2
   accoa c Acetyl-CoA + atp c ATP C10H12N5O13P3 + hco3 c Bicarbonate → pi c Phosphate + adp c ADP C10H12N5O10P2 + h c H+ + malcoa c Malonyl CoA C24H33N7O19P3S  (cytosol)

27. galt1p c+nad c⇌h c+nadh c+tag6p D c (GLTPD__cytop), EC 1.1.1.251
   galt1p c Galactitol 1-phosphate + nad c Nicotinamide adenine dinucleotide ⇌ h c H+ + nadh c Nicotinamide adenine dinucleotide - reduced + tag6p D c D-Tagatose 6-phosphate  (cytosol)
   Genes: WP_011681096

28. atp c+h c+nicrnt c⇌dnad c+ppi c (NNATr__cytop), EC 2.7.7.18, 2.7.7.1
   h c H+ + nicrnt c Nicotinate D-ribonucleotide + atp c ATP C10H12N5O13P3 ⇌ dnad c Deamino-NAD+ + ppi c Diphosphate  (cytosol)
   Genes: WP_002951698

29. atp c+dnad c+nh4 c→amp c+h c+nad c+ppi c (NADS1__cytop), EC 6.3.5.1, 6.3.1.5
   dnad c Deamino-NAD+ + atp c ATP C10H12N5O13P3 + nh4 c Ammonium → amp c AMP C10H12N5O7P + h c H+ + nad c Nicotinamide adenine dinucleotide + ppi c Diphosphate  (cytosol)
   Genes: WP_002949400

30. h c+malacp c+octacp c→co2 c+hacp c+o3xodecacp c (OM3O__cytop)
   h c H+ + octacp c Octanoyl acyl carrier protein + malacp_c_Malonyl acyl carrier protein → o3xodecacp c 3-oxo-decanoyl-[acp] + co2 c CO2 CO2 + hacp c Holo[acp]  (cytosol)

31. h c+nadph c+o3xodecacp c→nadp c+h3decacp c (ODEC1__cytop)
   o3xodecacp c 3-oxo-decanoyl-[acp] + h c H+ + nadph c Nicotinamide adenine dinucleotide phosphate - reduced → h3decacp c (3R)-3-hydroxydecanoyl-[acp] + nadp c Nicotinamide adenine dinucleotide phosphate  (cytosol)
   Genes: WP_014621399 or WP_002949780

32. h3decacp c⇌h2o c+dec22enacp c (HD22__cytop)
   h3decacp c (3R)-3-hydroxydecanoyl-[acp] ⇌ dec22enacp c (2E)-dec-2-enoyl-[acp] + h2o c H2O H2O  (cytosol)
   Genes: WP_002885470

33. h c+nadph c+dec22enacp c→nadp c+decacp c (DEDACP1__cytop)
   h c H+ + nadph c Nicotinamide adenine dinucleotide phosphate - reduced + dec22enacp c (2E)-dec-2-enoyl-[acp] → nadp c Nicotinamide adenine dinucleotide phosphate + decacp c Decanoyl acyl carrier protein  (cytosol)
   Genes: WP_011680780

34. h c+decacp c+malacp c→co2 c+hacp c+o3xododecacp c (DE3OX__cytop)
   h c H+ + malacp_c_Malonyl acyl carrier protein + decacp c Decanoyl acyl carrier protein → o3xododecacp c 3-oxo-dodecanoyl-[acp] + co2 c CO2 CO2 + hacp c Holo[acp]  (cytosol)

35. h c+nadph c+o3xododecacp c→nadp c+d3odecacp c (O3D1__cytop)
   o3xododecacp c 3-oxo-dodecanoyl-[acp] + h c H+ + nadph c Nicotinamide adenine dinucleotide phosphate - reduced → nadp c Nicotinamide adenine dinucleotide phosphate + d3odecacp c (3R)-3-hydroxydodecanoyl-[acp]  (cytosol)
   Genes: WP_014621399 or WP_002949780

36. d3odecacp c⇌h2o c+dodec2enacp c (O3DODEC__cytop)
   d3odecacp c (3R)-3-hydroxydodecanoyl-[acp] ⇌ dodec2enacp c (2E)-dodec-2-enoyl-[acp] + h2o c H2O H2O  (cytosol)
   Genes: WP_002885470

37. h c+nadph c+dodec2enacp c→nadp c+dodecacp c (DODEC1__cytop)
   h c H+ + nadph c Nicotinamide adenine dinucleotide phosphate - reduced + dodec2enacp c (2E)-dodec-2-enoyl-[acp] → nadp c Nicotinamide adenine dinucleotide phosphate + dodecacp c Dodecanoyl-[acp]  (cytosol)
   Genes: WP_011680780

38. h c+malacp c+dodecacp c→co2 c+hacp c+oxo3myristacp c (DODEC2__cytop)
   h c H+ + malacp_c_Malonyl acyl carrier protein + dodecacp c Dodecanoyl-[acp] → oxo3myristacp c 3-oxo-myristoyl-[acp] + co2 c CO2 CO2 + hacp c Holo[acp]  (cytosol)

39. h c+nadph c+oxo3myristacp c→nadp c+m3yristacp c (OMR1__cytop)
   h c H+ + nadph c Nicotinamide adenine dinucleotide phosphate - reduced + oxo3myristacp c 3-oxo-myristoyl-[acp] → m3yristacp c (3R)-3-hydroxymyristoyl-[acp] + nadp c Nicotinamide adenine dinucleotide phosphate  (cytosol)
   Genes: WP_014621399 or WP_002949780

40. m3yristacp c⇌h2o c+ttetdec2enoylacp c (M3TT__cytop)
   m3yristacp c (3R)-3-hydroxymyristoyl-[acp] ⇌ ttetdec2enoylacp c Trans tetradec-2-enoyl-[acp] + h2o c H2O H2O  (cytosol)
   Genes: WP_002885470

41. h c+nadph c+ttetdec2enoylacp c→nadp c+myrstacp c (TTMR1__cytop)
   h c H+ + nadph c Nicotinamide adenine dinucleotide phosphate - reduced + ttetdec2enoylacp c Trans tetradec-2-enoyl-[acp] → nadp c Nicotinamide adenine dinucleotide phosphate + myrstacp c Myristoyl-[acp]  (cytosol)
   Genes: WP_011680780

42. g3p c+h2o c+nadp c→3pg c+2.0h c+nadph c (GD3P2__cytop)
   nadp c Nicotinamide adenine dinucleotide phosphate + g3p c Glyceraldehyde 3-phosphate + h2o c H2O H2O → 2 h c H+ + nadph c Nicotinamide adenine dinucleotide phosphate - reduced + 3pg c 3-Phospho-D-glycerate  (cytosol)
   Genes: WP_002951091

43. 3pg c+atp c⇌13dpg c+adp c (PGK__cytop), EC 2.7.2.3
   3pg c 3-Phospho-D-glycerate + atp c ATP C10H12N5O13P3 ⇌ 13dpg c 3-Phospho-D-glyceroyl phosphate + adp c ADP C10H12N5O10P2  (cytosol)
   Genes: WP_011681644

44. 13dpg c+h c+nadph c⇌g3p c+nadp c+pi c (GAPDi_nadp__cytop), EC 1.2.1.59, 1.2.1.13
   13dpg c 3-Phospho-D-glyceroyl phosphate + h c H+ + nadph c Nicotinamide adenine dinucleotide phosphate - reduced ⇌ pi c Phosphate + nadp c Nicotinamide adenine dinucleotide phosphate + g3p c Glyceraldehyde 3-phosphate  (cytosol)
   Genes: WP_014621967

45. r5p c+xu5p D c⇌g3p c+s7p c (TKT1__cytop), EC 2.2.1.1
   r5p c Alpha-D-Ribose 5-phosphate + xu5p D c D-Xylulose 5-phosphate ⇌ g3p c Glyceraldehyde 3-phosphate + s7p c Sedoheptulose 7-phosphate  (cytosol)
   Genes: WP_011680734

46. dhap c⇌g3p c (TPI__cytop), EC 5.3.1.1
   dhap c Dihydroxyacetone phosphate ⇌ g3p c Glyceraldehyde 3-phosphate  (cytosol)
   Genes: WP_002946314

47. g3p c+nad c+pi c⇌13dpg c+h c+nadh c (GAPD__cytop), EC 1.2.1.59, 1.2.1.12
   pi c Phosphate + g3p c Glyceraldehyde 3-phosphate + nad c Nicotinamide adenine dinucleotide ⇌ 13dpg c 3-Phospho-D-glyceroyl phosphate + h c H+ + nadh c Nicotinamide adenine dinucleotide - reduced  (cytosol)
   Genes: WP_014621967

48. glyc3p c+nadp c⇌dhap c+h c+nadph c (G3PD2__cytop), EC 1.1.1.94
   nadp c Nicotinamide adenine dinucleotide phosphate + glyc3p c Glycerol 3-phosphate ⇌ h c H+ + nadph c Nicotinamide adenine dinucleotide phosphate - reduced + dhap c Dihydroxyacetone phosphate  (cytosol)
   Genes: WP_011226601

49. f1p c⇌dhap c+glyald c (FBA2__cytop), EC 4.1.2.13
   f1p c D-Fructose 1-phosphate ⇌ glyald c D-Glyceraldehyde + dhap c Dihydroxyacetone phosphate  (cytosol)
   Genes: WP_014608782

50. dhap c+3.0h c+nadph c→nadp c+sng3p c (DHRG2__cytop)
   3 h c H+ + nadph c Nicotinamide adenine dinucleotide phosphate - reduced + dhap c Dihydroxyacetone phosphate → nadp c Nicotinamide adenine dinucleotide phosphate + sng3p c Sn-glycerol-3-phosphate  (cytosol)
   Genes: WP_011226601

51. mlthf c+nadp c⇌methf c+nadph c (MTHFD__cytop), EC 1.5.1.5
   nadp c Nicotinamide adenine dinucleotide phosphate + mlthf c 5,10-Methylenetetrahydrofolate ⇌ nadph c Nicotinamide adenine dinucleotide phosphate - reduced + methf c 5,10-Methenyltetrahydrofolate  (cytosol)
   Genes: WP_014621350

52. gar c+h2o c+methf c→fgam c+2.0h c+thf c (FGFT_1__cytop)
   gar c N1-(5-Phospho-D-ribosyl)glycinamide + h2o c H2O H2O + methf c 5,10-Methenyltetrahydrofolate → 2 h c H+ + thf c 5,6,7,8-Tetrahydrofolate + fgam c N2-Formyl-N1-(5-phospho-D-ribosyl)glycinamide  (cytosol)
   Genes: WP_011225263

53. atp c+fgam c+gln L c+h2o c→adp c+fpram c+glu L c+h c+pi c (PRFGS__cytop), EC 6.3.5.3
   atp c ATP C10H12N5O13P3 + fgam c N2-Formyl-N1-(5-phospho-D-ribosyl)glycinamide + h2o c H2O H2O + gln L c L-Glutamine → pi c Phosphate + adp c ADP C10H12N5O10P2 + fpram c 2-(Formamido)-N1-(5-phospho-D-ribosyl)acetamidine + h c H+ + glu L c L-Glutamate  (cytosol)
   Genes: WP_014621007

54. atp c+fpram c→adp c+air c+2.0h c+pi c (PRAIS__cytop), EC 6.3.3.1
   fpram c 2-(Formamido)-N1-(5-phospho-D-ribosyl)acetamidine + atp c ATP C10H12N5O13P3 → pi c Phosphate + adp c ADP C10H12N5O10P2 + 2 h c H+ + air c 5-amino-1-(5-phospho-D-ribosyl)imidazole  (cytosol)
   Genes: WP_011680592

55. air c+co2 c⇌5aizc c+h c (AIRCr__cytop), EC 4.1.1.21
   co2 c CO2 CO2 + air c 5-amino-1-(5-phospho-D-ribosyl)imidazole ⇌ h c H+ + 5aizc c 5-amino-1-(5-phospho-D-ribosyl)imidazole-4-carboxylate  (cytosol)
   Genes: WP_002948169

56. 5aizc c+asp L c+atp c→25aics c+adp c+h c+pi c (PRASCSi__cytop), EC 6.3.2.6
   5aizc c 5-amino-1-(5-phospho-D-ribosyl)imidazole-4-carboxylate + asp L c L-Aspartate + atp c ATP C10H12N5O13P3 → pi c Phosphate + adp c ADP C10H12N5O10P2 + h c H+ + 25aics c (S)-2-[5-Amino-1-(5-phospho-D-ribosyl)imidazole-4-carboxamido]succinate  (cytosol)
   Genes: WP_011680589

57. 25aics c⇌aicar c+fum c (ADSL2r__cytop), EC 4.3.2.2
   25aics c (S)-2-[5-Amino-1-(5-phospho-D-ribosyl)imidazole-4-carboxamido]succinate ⇌ aicar c 5-Amino-1-(5-Phospho-D-ribosyl)imidazole-4-carboxamide + fum c Fumarate  (cytosol)
   Genes: WP_002948159

58. dcamp c⇌amp c+fum c (ADSL1r__cytop), EC 4.3.2.2
   dcamp c N6-(1,2-Dicarboxyethyl)-AMP ⇌ amp c AMP C10H12N5O7P + fum c Fumarate  (cytosol)
   Genes: WP_002948159

59. argsuc c⇌arg L c+fum c (ARGSL__cytop), EC 4.3.2.1
   argsuc c N(omega)-(L-Arginino)succinate ⇌ arg L c L-Arginine + fum c Fumarate  (cytosol)
   Genes: WP_002953530

60. 2.0h c+2.0o2s c⇌h2o2 c+o2 c (SPODM__cytop), EC 1.15.1.1
   2 h c H+ + 2 o2s c Superoxide anion → h2o2 c Hydrogen peroxide + o2 c O2 O2  (cytosol)
   Genes: WP_011680996 Closed in the default model.

61. h c+idp c+pep c→itp c+pyr c (PYK5__cytop), EC 2.7.1.40
   h c H+ + idp c IDP C10H11N4O11P2 + pep c Phosphoenolpyruvate → pyr c Pyruvate + itp c ITP C10H11N4O14P3  (cytosol)
   Genes: WP_014621699

62. itp c+tag6p D c→h c+idp c+tagdp D c (IT6PT__cytop)
   tag6p D c D-Tagatose 6-phosphate + itp c ITP C10H11N4O14P3 → h c H+ + idp c IDP C10H11N4O11P2 + tagdp D c D-Tagatose 1,6-biphosphate  (cytosol)
   Genes: WP_014608013

63. cys L c+h c+unsc c⇌ala L c+ssc c (LCYSTST__cytop)
   h c H+ + unsc_c_Unsulfurated [sulfur carrier] + cys L c L-Cysteine ⇌ ssc_c_Sulfurated [sulfur carrier] + ala L c L-Alanine  (cytosol)
   Genes: WP_011680670 or WP_014608554 or WP_002949814

64. ala L c+atp c+trnaala c→alatrna c+amp c+ppi c (ALATRS__cytop), EC 6.1.1.7
   trnaala c TRNA(Ala) + ala L c L-Alanine + atp c ATP C10H12N5O13P3 → amp c AMP C10H12N5O7P + alatrna c L-Alanyl-tRNA(Ala) + ppi c Diphosphate  (cytosol)
   Genes: WP_002949898

65. ctp c+dtet12radecg3p c⇌ppi c+cdpdtetdecglc c (CTHG__cytop)
   dtet12radecg3p_c_1,2-ditetradecanoyl-sn-glycerol 3-phosphate + ctp c CTP C9H12N3O14P3 ⇌ ppi c Diphosphate + cdpdtetdecglc c CDP-1,2-ditetradecanoylglycerol  (cytosol)
   Genes: WP_014607913

66. sng3p c+cdpdtetdecglc c→cmp c+pgpditetdec c (CTPTHD__cytop)
   sng3p c Sn-glycerol-3-phosphate + cdpdtetdecglc c CDP-1,2-ditetradecanoylglycerol → pgpditetdec_c_Phosphatidylglycerophosphate ditetradecanoyl + cmp c CMP C9H12N3O8P  (cytosol)
   Genes: WP_002947777

67. atp c+cmp c⇌adp c+cdp c (CYTK1__cytop), EC 2.7.4.25, 2.7.4.14
   cmp c CMP C9H12N3O8P + atp c ATP C10H12N5O13P3 ⇌ adp c ADP C10H12N5O10P2 + cdp c CDP C9H12N3O11P2  (cytosol)
   Genes: WP_014621653

68. cdp c+trdrd c→dcdp c+h2o c+trdox c (RNDR3__cytop), EC 1.17.4.1
   cdp c CDP C9H12N3O11P2 + trdrd c Reduced thioredoxin → dcdp c DCDP C9H12N3O10P2 + trdox c Oxidized thioredoxin + h2o c H2O H2O  (cytosol)

69. atp c+dcmp c⇌adp c+dcdp c (CYTK2__cytop), EC 2.7.4.25, 2.7.4.14, 2.7.4.13
   dcmp c DCMP C9H12N3O7P + atp c ATP C10H12N5O13P3 ⇌ adp c ADP C10H12N5O10P2 + dcdp c DCDP C9H12N3O10P2  (cytosol)
   Genes: WP_014621653

70. atp c+dcdp c⇌adp c+dctp c (NDPK7__cytop), EC 2.7.4.6
   dcdp c DCDP C9H12N3O10P2 + atp c ATP C10H12N5O13P3 ⇌ adp c ADP C10H12N5O10P2 + dctp c DCTP C9H12N3O13P3  (cytosol)
   Genes: WP_002947909

71. dctp c+h c+h2o c→dutp c+nh4 c (DCTPD__cytop), EC 3.5.4.13
   h c H+ + dctp c DCTP C9H12N3O13P3 + h2o c H2O H2O → dutp c DUTP C9H11N2O14P3 + nh4 c Ammonium  (cytosol)
   Genes: WP_002951893

72. atp c+dudp c⇌adp c+dutp c (NDPK6__cytop), EC 2.7.4.6
   dudp c DUDP C9H11N2O11P2 + atp c ATP C10H12N5O13P3 ⇌ adp c ADP C10H12N5O10P2 + dutp c DUTP C9H11N2O14P3  (cytosol)
   Genes: WP_002947909

73. chor c+nh4 c→4adcho c+h2o c (PABB__cytop), EC 2.6.1.85
   chor c Chorismate + nh4 c Ammonium → 4adcho c 4-amino-4-deoxychorismate + h2o c H2O H2O  (cytosol)
   Genes: WP_014608193

74. atp c+nh4 c+xmp c→amp c+gmp c+2.0h c+ppi c (GMPS__cytop), EC 6.3.5.2
   atp c ATP C10H12N5O13P3 + nh4 c Ammonium + xmp c Xanthosine 5'-phosphate → amp c AMP C10H12N5O7P + 2 h c H+ + gmp c GMP C10H12N5O8P + ppi c Diphosphate  (cytosol)
   Genes: WP_014621519

75. atp c+gmp c⇌adp c+gdp c (GK1__cytop), EC 2.7.4.8
   gmp c GMP C10H12N5O8P + atp c ATP C10H12N5O13P3 ⇌ adp c ADP C10H12N5O10P2 + gdp c GDP C10H12N5O11P2  (cytosol)
   Genes: WP_014608537

76. glu L c+h2o c+nadp c⇌akg c+h c+nadph c+nh4 c (GLUDy__cytop), EC 1.4.1.13, 1.4.1.3, 1.4.1.4
   glu L c L-Glutamate + nadp c Nicotinamide adenine dinucleotide phosphate + h2o c H2O H2O ⇌ akg c 2-Oxoglutarate + h c H+ + nadph c Nicotinamide adenine dinucleotide phosphate - reduced + nh4 c Ammonium  (cytosol)
   Genes: WP_011680803

77. akg c+ala B c⇌glu L c+msa c (3A2OA__cytop)
   akg c 2-Oxoglutarate + ala B c Beta-Alanine ⇌ glu L c L-Glutamate + msa c Malonate semialdehyde  (cytosol)
   Genes: WP_011680827

78. glu D c⇌glu L c (GLUR__cytop), EC 5.1.1.3
   glu D c D-Glutamate ⇌ glu L c L-Glutamate  (cytosol)
   Genes: WP_002949483

79. glu L c+h2o c+nad c→akg c+h c+nadh c+nh4 c (GLUDxi__cytop), EC 1.4.1.3, 1.4.1.4, 1.4.1.2
   glu L c L-Glutamate + nad c Nicotinamide adenine dinucleotide + h2o c H2O H2O → akg c 2-Oxoglutarate + h c H+ + nadh c Nicotinamide adenine dinucleotide - reduced + nh4 c Ammonium  (cytosol)
   Genes: WP_011680803

80. akg c+leu L c⇌4mop c+glu L c (LEUTA__cytop), EC 2.6.1.6, 2.6.1.42, 2.6.1.67
   akg c 2-Oxoglutarate + leu L c L-Leucine ⇌ glu L c L-Glutamate + 4mop c 4-Methyl-2-oxopentanoate  (cytosol)
   Genes: WP_014621339

81. akg c+asp L c⇌glu L c+oaa c (ASPTA__cytop), EC 2.6.1.1
   akg c 2-Oxoglutarate + asp L c L-Aspartate ⇌ glu L c L-Glutamate + oaa c Oxaloacetate  (cytosol)
   Genes: WP_011680586 or WP_014621227 or WP_014621460 or WP_011226456 or WP_011680761 or WP_014621827

82. acorn c+akg c⇌acg5sa c+glu L c (ACOTA__cytop), EC 2.6.1.11
   akg c 2-Oxoglutarate + acorn c N2-Acetyl-L-ornithine ⇌ glu L c L-Glutamate + acg5sa c N-Acetyl-L-glutamate 5-semialdehyde  (cytosol)
   Genes: WP_011680827

83. acg5sa c+nadp c+pi c⇌acg5p c+h c+nadph c (AGPR__cytop), EC 1.2.1.38
   pi c Phosphate + nadp c Nicotinamide adenine dinucleotide phosphate + acg5sa c N-Acetyl-L-glutamate 5-semialdehyde ⇌ acg5p c N-Acetyl-L-glutamyl 5-phosphate + h c H+ + nadph c Nicotinamide adenine dinucleotide phosphate - reduced  (cytosol)
   Genes: WP_014621228

84. h c+nadph c+ox3xooctacp c→nadp c+h3octacp c (O3H3R1__cytop)
   h c H+ + nadph c Nicotinamide adenine dinucleotide phosphate - reduced + ox3xooctacp c 3-oxo-octanoyl-[acp] → h3octacp c (3R)-3-hydroxyoctanoyl-[acp] + nadp c Nicotinamide adenine dinucleotide phosphate  (cytosol)
   Genes: WP_014621399 or WP_002949780

85. h3octacp c⇌h2o c+toct2enacp c (H3T2E__cytop)
   h3octacp c (3R)-3-hydroxyoctanoyl-[acp] ⇌ toct2enacp c Trans oct-2-enoyl-[acp] + h2o c H2O H2O  (cytosol)
   Genes: WP_002885470

86. h c+nadph c+toct2enacp c→nadp c+octacp c (T2ORO__cytop)
   h c H+ + nadph c Nicotinamide adenine dinucleotide phosphate - reduced + toct2enacp c Trans oct-2-enoyl-[acp] → nadp c Nicotinamide adenine dinucleotide phosphate + octacp c Octanoyl acyl carrier protein  (cytosol)
   Genes: WP_014621399 or WP_002949780

87. icit c+nadp c⇌akg c+co2 c+nadph c (ICDHyr__cytop), EC 1.1.1.42
   icit c Isocitrate + nadp c Nicotinamide adenine dinucleotide phosphate ⇌ akg c 2-Oxoglutarate + nadph c Nicotinamide adenine dinucleotide phosphate - reduced + co2 c CO2 CO2  (cytosol)
   Genes: WP_014621727 or WP_011681247

88. akg c+gln L c+h c+nadh c→2.0glu L c+nad c (GLUSx__cytop), EC 1.4.1.14
   akg c 2-Oxoglutarate + h c H+ + nadh c Nicotinamide adenine dinucleotide - reduced + gln L c L-Glutamine → 2 glu L c L-Glutamate + nad c Nicotinamide adenine dinucleotide  (cytosol)
   Genes: WP_011680586 or WP_014621227 or WP_014621460 or WP_011226456 or WP_014621827

89. atp c+glu L c+trnaglu c→amp c+glutrna c+ppi c (GLUTRS__cytop), EC 6.1.1.17, 6.1.1.24
   trnaglu c TRNA (Glu) + glu L c L-Glutamate + atp c ATP C10H12N5O13P3 → amp c AMP C10H12N5O7P + ppi c Diphosphate + glutrna c L-Glutamyl-tRNA(Glu)  (cytosol)
   Genes: WP_002953532

90. g1p c+h c+utp c⇌ppi c+udpg c (GALUi__cytop), EC 2.7.7.64, 2.7.7.9
   utp c UTP C9H11N2O15P3 + h c H+ + g1p c D-Glucose 1-phosphate ⇌ ppi c Diphosphate + udpg c UDPglucose  (cytosol)
   Genes: WP_014621993

91. atp c+h c+nmn c⇌nad c+ppi c (NMNAT__cytop), EC 2.7.7.18, 2.7.7.1
   nmn c NMN C11H14N2O8P + h c H+ + atp c ATP C10H12N5O13P3 ⇌ nad c Nicotinamide adenine dinucleotide + ppi c Diphosphate  (cytosol)
   Genes: WP_002951698

92. mlthf c+nad c→methf c+nadh c (MTHFD2i__cytop), EC 1.5.1.15
   mlthf c 5,10-Methylenetetrahydrofolate + nad c Nicotinamide adenine dinucleotide → nadh c Nicotinamide adenine dinucleotide - reduced + methf c 5,10-Methenyltetrahydrofolate  (cytosol)
   Genes: WP_014621350

93. h2o c+methf c⇌10fthf c+h c (MTHFC__cytop), EC 3.5.4.9, 1.5.1.15
   h2o c H2O H2O + methf c 5,10-Methenyltetrahydrofolate ⇌ h c H+ + 10fthf c 10-Formyltetrahydrofolate  (cytosol)
   Genes: WP_014621350

94. 10fthf c+mettrna c→fmettrna c+h c+thf c (FMETTRS__cytop), EC 2.1.2.9
   mettrna c L-Methionyl-tRNA (Met) + 10fthf c 10-Formyltetrahydrofolate → h c H+ + thf c 5,6,7,8-Tetrahydrofolate + fmettrna c N-Formylmethionyl-tRNA  (cytosol)
   Genes: WP_014608534

95. h c+pep c+udp c→pyr c+utp c (PYK2__cytop), EC 2.7.1.40
   h c H+ + pep c Phosphoenolpyruvate + udp c UDP C9H11N2O12P2 → utp c UTP C9H11N2O15P3 + pyr c Pyruvate  (cytosol)
   Genes: WP_014621699

96. 2obut c+h c+pyr c→2ahbut c+co2 c (ACHBS__cytop), EC 2.2.1.6
   h c H+ + 2obut c 2-Oxobutanoate + pyr c Pyruvate → co2 c CO2 CO2 + 2ahbut c (S)-2-Aceto-2-hydroxybutanoate  (cytosol)
   Genes: WP_014622011 or WP_002950643

97. h c+2.0pyr c→alac S c+co2 c (ACLS__cytop), EC 2.2.1.6
   h c H+ + 2 pyr c Pyruvate → co2 c CO2 CO2 + alac S c (S)-2-Acetolactate  (cytosol)
   Genes: WP_014622011 or WP_002950643

98. coa c+nad c+pyr c→accoa c+co2 c+nadh c (PDH__cytop), EC 1.2.4.1, 1.2.1.51, 1.8.1.4, 2.3.1.12
   nad c Nicotinamide adenine dinucleotide + pyr c Pyruvate + coa c Coenzyme A → accoa c Acetyl-CoA + nadh c Nicotinamide adenine dinucleotide - reduced + co2 c CO2 CO2  (cytosol)

99. accoa c+gam1p c→acgam1p c+coa c+h c (G1PACT__cytop), EC 2.3.1.4, 2.3.1.157
   accoa c Acetyl-CoA + gam1p c D-Glucosamine 1-phosphate → h c H+ + acgam1p c N-Acetyl-D-glucosamine 1-phosphate + coa c Coenzyme A  (cytosol)
   Genes: WP_011680891

100. acgam1p c+h c+utp c→ppi c+uacgam c (UAGDP__cytop), EC 2.7.7.23
   utp c UTP C9H11N2O15P3 + h c H+ + acgam1p c N-Acetyl-D-glucosamine 1-phosphate → uacgam c UDP-N-acetyl-D-glucosamine + ppi c Diphosphate  (cytosol)
   Genes: WP_011680891

101. atp c+coa c+3.0h c+palmacd c⇌amp c+ppi c+palmcoa c (PCA1__cytop)
   3 h c H+ + atp c ATP C10H12N5O13P3 + palmacd c Palmitic acid (Hexadecanoic aicd) C16:0 + coa c Coenzyme A ⇌ amp c AMP C10H12N5O7P + palmcoa c Palmitoyl-CoA + ppi c Diphosphate  (cytosol)
   Genes: WP_014621121

102. atp c+coa c+3.0h c+palmacd c⇌amp c+ppi c+palmacp c (PCA2__cytop)
   3 h c H+ + atp c ATP C10H12N5O13P3 + palmacd c Palmitic acid (Hexadecanoic aicd) C16:0 + coa c Coenzyme A ⇌ amp c AMP C10H12N5O7P + palmacp c Palmitoyl-[acp] + ppi c Diphosphate  (cytosol)
   Genes: WP_014621121

103. ctp c+h c+pa Hp c⇌ppi c+cdpdag HP c (DASYN_HP__cytop), EC 2.7.7.41
   h c H+ + ctp c CTP C9H12N3O14P3 + pa Hp c Phosphatidic acid Hp specific ⇌ cdpdag HP c CDP-Diacylglycerol Hp specific + ppi c Diphosphate  (cytosol)
   Genes: WP_014607913

104. glyc3p c+cdpdag HP c⇌cmp c+h c+pgp HP c (PGSA_HP__cytop), EC 2.7.8.5
   cdpdag HP c CDP-Diacylglycerol Hp specific + glyc3p c Glycerol 3-phosphate ⇌ h c H+ + pgp HP c Phosphatidylglycerol phosphate Hp specific + cmp c CMP C9H12N3O8P  (cytosol)
   Genes: WP_002947777

105. alaala c+atp c+3.0h c+ugmd c→adp c+pi c+udpamagdapaa c (ALAALAP__cytop)
   3 h c H+ + alaala c D-Alanyl-D-alanine + ugmd c UDP-N-acetylmuramoyl-L-alanyl-D-gamma-glutamyl-meso-2,6-diaminopimelate + atp c ATP C10H12N5O13P3 → pi c Phosphate + adp c ADP C10H12N5O10P2 + udpamagdapaa c UDP-N-acetylmuramoyl-L-alanyl-D-glutamyl-meso-2,6-diaminopimelyl-D-alanyl-D-alanine  (cytosol)
   Genes: WP_014608619

106. ins c+pi c⇌hxan c+r1p c (PUNP5__cytop), EC 2.4.2.1, 2.4.2.15
   pi c Phosphate + ins c Inosine ⇌ r1p c Alpha-D-Ribose 1-phosphate + hxan c Hypoxanthine  (cytosol)
   Genes: WP_014621642 or WP_011681179

107. hxan c+prpp c→imp c+ppi c (HXPRT__cytop), EC 2.4.2.8
   prpp c 5-Phospho-alpha-D-ribose 1-diphosphate + hxan c Hypoxanthine → imp c IMP C10H11N4O8P + ppi c Diphosphate  (cytosol)
   Genes: WP_002948598

108. h2o c+imp c⇌fprica c (IMPC__cytop), EC 3.5.4.10, 2.1.2.3
   imp c IMP C10H11N4O8P + h2o c H2O H2O ⇌ fprica c 5-Formamido-1-(5-phospho-D-ribosyl)imidazole-4-carboxamide  (cytosol)
   Genes: WP_011680593

109. h2o c+imp c+nad c→h c+nadh c+xmp c (IMPD__cytop), EC 1.1.1.205
   imp c IMP C10H11N4O8P + nad c Nicotinamide adenine dinucleotide + h2o c H2O H2O → h c H+ + nadh c Nicotinamide adenine dinucleotide - reduced + xmp c Xanthosine 5'-phosphate  (cytosol)
   Genes: WP_011227627

110. adn c+h c+h2o c→ins c+nh4 c (ADA__cytop), EC 3.5.4.4
   h c H+ + adn c Adenosine + h2o c H2O H2O → ins c Inosine + nh4 c Ammonium  (cytosol)
   Genes: WP_014608735 or WP_011225786

111. atp c+glu L c+nh4 c→adp c+gln L c+h c+pi c (GLNS__cytop), EC 6.3.1.2
   glu L c L-Glutamate + atp c ATP C10H12N5O13P3 + nh4 c Ammonium → pi c Phosphate + adp c ADP C10H12N5O10P2 + h c H+ + gln L c L-Glutamine  (cytosol)
   Genes: WP_011681641

112. gln L c+h2o c→glu L c+nh4 c (GLUN__cytop), EC 1.4.1.13, 1.4.7.1, 6.3.5.2, 6.3.5.5, 6.3.5.4, 3.5.1.38, 3.5.1.2, 4.3.3.6, 6.3.4.2
   h2o c H2O H2O + gln L c L-Glutamine → glu L c L-Glutamate + nh4 c Ammonium  (cytosol)
   Genes: WP_011680859 or WP_014621519 or WP_011225627

113. akg c+tyr L c⇌34hpp c+glu L c (TYRTA__cytop), EC 2.6.1.57, 2.6.1.5, 2.6.1.1, 2.6.1.9
   akg c 2-Oxoglutarate + tyr L c L-Tyrosine ⇌ glu L c L-Glutamate + 34hpp c 3-(4-Hydroxyphenyl)pyruvate  (cytosol)
   Genes: WP_011681272 or WP_011680586 or WP_014621227 or WP_014621460 or WP_011226456 or WP_011680761 or WP_014621827

114. akg c+sl26da c⇌glu L c+sl2a6o c (SDPTA__cytop), EC 2.6.1.17
   akg c 2-Oxoglutarate + sl26da c N-Succinyl-LL-2,6-diaminoheptanedioate ⇌ glu L c L-Glutamate + sl2a6o c N-Succinyl-2-L-amino-6-oxoheptanedioate  (cytosol)
   Genes: WP_011680586

115. akg c+val L c⇌3mob c+glu L c (VALTA__cytop), EC 2.6.1.6, 2.6.1.42
   akg c 2-Oxoglutarate + val L c L-Valine ⇌ 3mob c 3-Methyl-2-oxobutanoate + glu L c L-Glutamate  (cytosol)
   Genes: WP_014621339

116. glu L c+imacp c→akg c+hisp c (HSTPT__cytop), EC 2.6.1.9
   glu L c L-Glutamate + imacp c 3-(Imidazol-4-yl)-2-oxopropyl phosphate → akg c 2-Oxoglutarate + hisp c L-Histidinol phosphate  (cytosol)
   Genes: WP_011681272

117. akg c+orn c→glu L c+glusemald c (GLP5H__cytop)
   akg c 2-Oxoglutarate + orn c Ornithine → glu L c L-Glutamate + glusemald c L-Glutamate 5-semialdehyde  (cytosol)
   Genes: WP_011680827

118. accoa c+glu L c→acglu c+coa c+h c (ACGS_copy1__cytop), EC 2.3.1.1
   accoa c Acetyl-CoA + glu L c L-Glutamate → acglu c N-Acetyl-L-glutamate + h c H+ + coa c Coenzyme A  (cytosol)
   Genes: WP_014621229

119. acglu c+atp c→acg5p c+adp c (ACGK__cytop), EC 2.7.2.8
   acglu c N-Acetyl-L-glutamate + atp c ATP C10H12N5O13P3 → adp c ADP C10H12N5O10P2 + acg5p c N-Acetyl-L-glutamyl 5-phosphate  (cytosol)
   Genes: WP_014608052

120. acorn c+glu L c⇌acglu c+orn c (ORNTAC__cytop), EC 2.3.1.35
   glu L c L-Glutamate + acorn c N2-Acetyl-L-ornithine ⇌ acglu c N-Acetyl-L-glutamate + orn c Ornithine  (cytosol)
   Genes: WP_014621229

121. cbp c+orn c⇌citr L c+h c+pi c (OCBT__cytop), EC 2.1.3.3
   orn c Ornithine + cbp c Carbamoyl phosphate ⇌ pi c Phosphate + h c H+ + citr L c L-Citrulline  (cytosol)
   Genes: WP_014621346

122. asp L c+atp c+citr L c→amp c+argsuc c+h c+ppi c (ARGSS__cytop), EC 6.3.4.5
   citr L c L-Citrulline + asp L c L-Aspartate + atp c ATP C10H12N5O13P3 → amp c AMP C10H12N5O7P + argsuc c N(omega)-(L-Arginino)succinate + h c H+ + ppi c Diphosphate  (cytosol)
   Genes: WP_002953531

123. 3c4mop c+h c→4mop c+co2 c (OMCDC__cytop), EC 1.1.1.85
   h c H+ + 3c4mop c 3-Carboxy-4-methyl-2-oxopentanoate → co2 c CO2 CO2 + 4mop c 4-Methyl-2-oxopentanoate  (cytosol)
   Genes: WP_014621727 or WP_011681247

124. h c+nadph c+uaccg c→nadp c+uamr c (UAPGR__cytop), EC 1.3.1.98
   h c H+ + nadph c Nicotinamide adenine dinucleotide phosphate - reduced + uaccg c UDP-N-acetyl-3-O-(1-carboxyvinyl)-D-glucosamine → uamr c UDP-N-acetylmuramate + nadp c Nicotinamide adenine dinucleotide phosphate  (cytosol)
   Genes: WP_011681479

125. aspsa c+nadp c+pi c⇌4pasp c+h c+nadph c (ASAD__cytop), EC 1.2.1.11
   pi c Phosphate + nadp c Nicotinamide adenine dinucleotide phosphate + aspsa c L-Aspartate 4-semialdehyde ⇌ 4pasp c 4-Phospho-L-aspartate + h c H+ + nadph c Nicotinamide adenine dinucleotide phosphate - reduced  (cytosol)
   Genes: WP_014621738

126. asp L c+atp c⇌4pasp c+adp c (ASPK__cytop), EC 2.7.2.4
   asp L c L-Aspartate + atp c ATP C10H12N5O13P3 ⇌ 4pasp c 4-Phospho-L-aspartate + adp c ADP C10H12N5O10P2  (cytosol)
   Genes: WP_002949160 or WP_002949766

127. dhor S c+h2o c⇌cbasp c+h c (DHORTS__cytop), EC 3.5.2.3
   dhor S c (S)-Dihydroorotate + h2o c H2O H2O ⇌ h c H+ + cbasp c N-Carbamoyl-L-aspartate  (cytosol)
   Genes: WP_014621598

128. nad c+bhb c⇌acac c+h c+nadh c (BDH__cytop), EC 1.1.1.30
   nad c Nicotinamide adenine dinucleotide + bhb c (R)-3-Hydroxybutanoate ⇌ h c H+ + nadh c Nicotinamide adenine dinucleotide - reduced + acac c Acetoacetate  (cytosol)
   Genes: WP_011681258 or WP_002949780

129. h c+thrp c→co2 c+applp c (THRPDC__cytop), EC 4.1.1.81
   h c H+ + thrp c L-Threonine O-3-phosphate → applp c D-1-Aminopropan-2-ol O-phosphate + co2 c CO2 CO2  (cytosol)
   Genes: WP_011681272

130. 23dhdp c+h c+nadh c→nad c+thdp c (DHDPRx_r__cytop), EC 1.3.1.26
   23dhdp c 2,3-Dihydrodipicolinate + h c H+ + nadh c Nicotinamide adenine dinucleotide - reduced → thdp c 2,3,4,5-Tetrahydrodipicolinate + nad c Nicotinamide adenine dinucleotide  (cytosol)
   Genes: WP_004197279

131. 3c2hmp c+nad c→3c4mop c+h c+nadh c (IPMD__cytop), EC 1.1.1.85
   3c2hmp c 3-Carboxy-2-hydroxy-4-methylpentanoate + nad c Nicotinamide adenine dinucleotide → h c H+ + nadh c Nicotinamide adenine dinucleotide - reduced + 3c4mop c 3-Carboxy-4-methyl-2-oxopentanoate  (cytosol)
   Genes: WP_014621727 or WP_011681247

132. 2.0h c+h2o c+3uib c→co2 c+nh4 c+3aib D c (BUP2__cytop)
   2 h c H+ + 3uib c 3-Ureidoisobutyrate + h2o c H2O H2O → 3aib D c D-3-Amino-isobutanoate + co2 c CO2 CO2 + nh4 c Ammonium  (cytosol)
   Genes: WP_011680824

133. asp L c+atp c+gln L c+nh4 c→amp c+asn L c+glu L c+ppi c (ASNS3_1__cytop)
   asp L c L-Aspartate + atp c ATP C10H12N5O13P3 + nh4 c Ammonium + gln L c L-Glutamine → amp c AMP C10H12N5O7P + glu L c L-Glutamate + asn L c L-Asparagine + ppi c Diphosphate  (cytosol)
   Genes: WP_011226888

134. asn L c+h2o c→asp L c+nh4 c (ASNN__cytop), EC 3.5.1.38, 3.5.1.1, 3.5.5.4
   asn L c L-Asparagine + h2o c H2O H2O → asp L c L-Aspartate + nh4 c Ammonium  (cytosol)
   Genes: WP_041829159

135. asp L c+cbp c→cbasp c+h c+pi c (ASPCT__cytop), EC 2.1.3.2
   asp L c L-Aspartate + cbp c Carbamoyl phosphate → pi c Phosphate + h c H+ + cbasp c N-Carbamoyl-L-aspartate  (cytosol)
   Genes: WP_002947266 or WP_011225627

136. atp c+h c+pan4p c→dpcoa c+ppi c (PTPATi__cytop), EC 2.7.7.3
   pan4p c Pantetheine 4'-phosphate + h c H+ + atp c ATP C10H12N5O13P3 → ppi c Diphosphate + dpcoa c Dephospho-CoA  (cytosol)
   Genes: WP_014621910

137. atp c+dpcoa c→adp c+coa c+h c (DPCOAK__cytop), EC 2.7.1.24
   atp c ATP C10H12N5O13P3 + dpcoa c Dephospho-CoA → adp c ADP C10H12N5O10P2 + h c H+ + coa c Coenzyme A  (cytosol)
   Genes: WP_014621355

138. 2obut c+coa c→for c+ppcoa c (OBTFL__cytop), EC 2.3.1.54
   2obut c 2-Oxobutanoate + coa c Coenzyme A → for c Formate + ppcoa c Propanoyl-CoA  (cytosol)
   Genes: WP_011226473

139. atp c+for c+gar c→adp c+fgam c+h c+pi c (GART__cytop)
   for c Formate + gar c N1-(5-Phospho-D-ribosyl)glycinamide + atp c ATP C10H12N5O13P3 → pi c Phosphate + adp c ADP C10H12N5O10P2 + h c H+ + fgam c N2-Formyl-N1-(5-phospho-D-ribosyl)glycinamide  (cytosol)
   Genes: WP_011225263

140. 10fthf c+gar c⇌fgam c+h c+thf c (GARFT__cytop), EC 2.1.2.2
   gar c N1-(5-Phospho-D-ribosyl)glycinamide + 10fthf c 10-Formyltetrahydrofolate ⇌ h c H+ + thf c 5,6,7,8-Tetrahydrofolate + fgam c N2-Formyl-N1-(5-phospho-D-ribosyl)glycinamide  (cytosol)
   Genes: WP_011225263

141. atp c+gly c+pram c⇌adp c+gar c+h c+pi c (PRAGSr__cytop), EC 6.3.4.13
   gly c Glycine + pram c 5-Phospho-beta-D-ribosylamine + atp c ATP C10H12N5O13P3 ⇌ pi c Phosphate + adp c ADP C10H12N5O10P2 + h c H+ + gar c N1-(5-Phospho-D-ribosyl)glycinamide  (cytosol)
   Genes: WP_011225269